Biotin metabolism in Liberibacter crescens (strain BT-1)
Subsystem of Path2Models BMID000000142436, a genome-scale metabolic model of Liberibacter crescens (strain BT-1). It holds 15 reactions and 14 genes.
The model assigns no subsystems; reactions are grouped by the KEGG pathway of their KEGG reaction, so a group may be only a fragment of its pathway. Arrows are two-way because the pipeline did not curate directions.

1. Biotinyl-5'-AMP:apo-[carboxylase] ligase (AMP-forming), EC 6.3.4.10, 6.3.4.11, 6.3.4.15, 6.3.4.9
   H(+) + AMP + Holo-[carboxylase] <-> biotinyl-5'-AMP + Apo-[carboxylase]  (intracellular)
   Genes: B488_02710

2. biotin:CoA ligase (AMP-forming), EC 6.2.1.11, 6.3.4.10, 6.3.4.11, 6.3.4.15, 6.3.4.9
   H(+) + ATP + biotin <-> diphosphate(3-) + biotinyl-5'-AMP  (intracellular)
   Genes: B488_02710

3. dethiobiotin:sulfur sulfurtransferase, EC 2.8.1.6
   2 H(+) + dethiobiotin(1-) + 2 S-adenosyl-L-methionine + 2 e(-) + a sulfur acceptor <-> biotin + 2 5'-deoxyadenosine + 2 L-methionine zwitterion  (intracellular)
   Genes: B488_13240

4. 7,8-Diaminononanoate:carbon-dioxide cyclo-ligase, EC 6.3.3.3
   3 H(+) + dethiobiotin(1-) + ADP + phosphate <-> 7,8-diaminononanoate cation + CO(2) + ATP  (intracellular)
   Genes: B488_13260

5. 6-Carboxyhexanoyl-CoA:L-alanine C-carboxyhexanoyltransferase (decarboxylating), EC 2.3.1.47
   H(+) + L-alanine zwitterion + pimeloyl-CoA(5-) <-> 8-amino-7-oxononanoic acid zwitterion + CoA + CO(2)  (intracellular)
   Genes: B488_13250

6. S-Adenosyl-L-methionine:8-amino-7-oxononanoate aminotransferase, EC 2.6.1.62
   8-amino-7-oxononanoic acid zwitterion + S-adenosyl-L-methionine <-> 7,8-diaminononanoate cation + S-adenosyl-4-methylthio-2-oxobutanoate  (intracellular)
   Genes: B488_13270

7. RXN-11484.c, EC 2.3.1.47
   8-amino-7-oxononanoic acid zwitterion + CO(2) + holo-[acyl-carrier protein] <-> Pimelyl-[acyl-carrier protein] + L-alanine zwitterion  (intracellular)
   Genes: B488_13250

8. glutaryl-[acp]-methyl-ester:malonyl-[acyl-carrier protein] C-acyltransferase (decarboxylating), EC 2.3.1.179, 2.3.1.41
   CO(2) + holo-[acyl-carrier protein] + 3-Ketopimeloyl-[acp] methyl ester <-> carboxyacetyl-[acyl-carrier protein] + Glutaryl-[acp] methyl ester  (intracellular)
   Genes: B488_01070 or B488_09730 or B488_09740 or B488_10100

9. glutaryl-[acp]-methyl-ester:NADP+ oxidoreductase, EC 1.3.1.10
   H(+) + NADPH + Enoylglutaryl-[acp] methyl ester <-> NADP(+) + Glutaryl-[acp] methyl ester  (intracellular)
   Genes: B488_01060 or B488_02950

10. 3-hydroxyglutaryl-[acp]-methyl-ester:NADP+ oxidoreductase, EC 1.1.1.100
   H(+) + NADPH + 3-Ketoglutaryl-[acp] methyl ester <-> NADP(+) + 3-Hydroxyglutaryl-[acp] methyl ester  (intracellular)
   Genes: B488_10120

11. 3-hydroxyglutaryl-[acp]-methyl-ester hydro-lyase, EC 4.2.1.59
   H2O + Enoylglutaryl-[acp] methyl ester <-> 3-Hydroxyglutaryl-[acp] methyl ester  (intracellular)
   Genes: B488_00490 or B488_09750

12. 3-hydroxypimeloyl-[acp]-methyl-ester:NADP+ oxidoreductase, EC 1.1.1.100
   H(+) + NADPH + 3-Ketopimeloyl-[acp] methyl ester <-> NADP(+) + 3-Hydroxypimeloyl-[acp] methyl ester  (intracellular)
   Genes: B488_10120

13. 3-hydroxypimeloyl-[acp]-methyl-ester hydro-lyase, EC 4.2.1.59
   H2O + Enoylpimeloyl-[acp] methyl ester <-> 3-Hydroxypimeloyl-[acp] methyl ester  (intracellular)
   Genes: B488_00490 or B488_09750

14. pimelyl-[acyl-carrier protein]-methyl-ester:NADP+ oxidoreductase, EC 1.3.1.10
   H(+) + NADPH + Enoylpimeloyl-[acp] methyl ester <-> Pimelyl-[acyl-carrier protein] methyl ester + NADP(+)  (intracellular)
   Genes: B488_01060 or B488_02950

15. malonyl-[acyl-carrier protein]-methyl-ester:malonyl-[acyl-carrier protein] C-acyltransferase, EC 2.3.1.179, 2.3.1.41
   CO(2) + holo-[acyl-carrier protein] + 3-Ketoglutaryl-[acp] methyl ester <-> carboxyacetyl-[acyl-carrier protein] + Malonyl-[acp] methyl ester  (intracellular)
   Genes: B488_01070 or B488_09730 or B488_09740 or B488_10100

Genes: B488_02710, B488_13240, B488_13260, B488_13270, B488_13250, B488_10120, B488_00490, B488_09750, B488_01060, B488_02950, B488_01070, B488_09730, B488_09740, B488_10100